One subsystem of Vibrio vulnificus YJ016 (ModelSEED/ProjectNotebooks), a genome-scale metabolic model of Vibrio vulnificus YJ016: 4 reactions and 4 genes.
The model file names no subsystems; reactions are grouped by the subsystem or pathway that their identifiers have in BiGG, VMH, KEGG or MetaCyc, so a group may be only a fragment of its pathway.

- Biotinyl-5-AMP + PPi => H+ + BIOT + ATP in the cytosol. Biotin:CoA ligase (AMP-forming) (EC 6.2.1.11, 6.3.4.10, 6.3.4.11), encoded by peg_3235.
- H+ + Pimeloyl-CoA + L-Alanine => CO2 + CoA + 8-Amino-7-oxononanoate in the cytosol. 6-Carboxyhexanoyl-CoA:L-alanine C-carboxyhexanoyltransferase (EC 2.3.1.47), encoded by peg_1396.
- 8-Amino-7-oxononanoate + S-Adenosyl-L-methionine <=> 7-8-Diaminononanoate + S-Adenosyl-4-methylthio-2-oxobutanoate in the cytosol. S-Adenosyl-L-methionine:8-amino-7-oxononanoate aminotransferase (EC 2.6.1.62), encoded by peg_5625.
- 7-8-Diaminononanoate + CO2 + ATP => Dethiobiotin + 3 H+ + Phosphate + ADP in the cytosol. 7,8-Diaminononanoate:carbon-dioxide cyclo-ligase (EC 6.3.3.3), encoded by peg_1398.

Subsystem: Biotin metabolism